One subsystem of SRR9220570.asm1 (Gibbons-Lab/2021_microbiome_course_data), a genome-scale metabolic model of an organism or community that the file does not name: 3 reactions and 2 genes.
The model file names no subsystems; reactions are grouped by the subsystem or pathway that their identifiers have in BiGG, VMH, KEGG or MetaCyc, so a group may be only a fragment of its pathway.

reaction | equation | compartment | EC | gene rule | PMID
UDP-N-acetylglucosamine diphosphorylase | N-Acetyl-D-glucosamine 1-phosphate + UTP + H+ -> Diphosphate + UDP-N-acetyl-D-glucosamine | cytosol | - | k141_29_358 | -
UDP-N-acetylglucosamine 1-carboxyvinyltransferase | Phosphoenolpyruvate + UDP-N-acetyl-D-glucosamine -> Phosphate + UDP-N-acetyl-3-O-(1-carboxyvinyl)-D-glucosamine | cytosol | - | k141_19_119 | -
UDP-N-acetylglucosamine-N-acetylmuramyl-(pentapeptide)pyrophosphoryl-undecaprenol N-acetylglucosamine transferase | Undecaprenyl-diphospho-N-acetylmuramoyl-L-alanyl-gamma-D-glutamyl-L-lysyl-D-alanyl-D-alanine + UDP-N-acetyl-D-glucosamine <-> Undecaprenyl-diphospho-N-acetylmuramoyl-(N-acetylglucosamine)-L-alanyl-gamma-D-glutamyl-L-lysyl-D-alanyl-D-alanine + UDP + H+ | cytosol | - | - | -

Genes: k141_19_119, k141_29_358

Subsystem: Cell Wall/Membrane/Envelope Metabolism